Reactions with no subsystem in Bacillus subtilis subsp. subtilis str. 168 (part 12 of 12)
Subsystem of Mergem of Model Exported from COBRA Toolbox translated to bigg (mergem v1.1.0) (felipeg210303/Bacillus_GEMs_Paper), a genome-scale metabolic model of Bacillus subtilis subsp. subtilis str. 168. It holds 915 reactions and 764 genes.

845. rxn05468
   Oxygen|O2|o2|dioxygen, extracellular <=> Oxygen|O2|o2|dioxygen  (unknown or cytosol or extracellular)

846. Dihydroorotate dehydrogenase, catalytic subunit (EC 1.3.3.1);Dihydroorotate dehydrogenase electron transfer subunit (EC 1.3.3.1)(BSU15530)
   (S)-Dihydroorotate|(S)-4,5-Dihydroorotate|L-Dihydroorotate|L-Dihydroorotic acid|Dihydro-L-orotic acid|S-Dihydroorotate|(S)-dihydroorotate + Oxygen|O2|o2|dioxygen => H2O2|Hydrogen peroxide|Oxydol|Hydrogenperoxide|h2o2 + Orotate|Orotic acid|Uracil-6-carboxylic acid|orotate  (unknown or cytosol or extracellular)
   Genes: pyrK [BSU15530] and pyrD [BSU15540]

847. Orotate phosphoribosyltransferase (EC 2.4.2.10)
   Orotate|Orotic acid|Uracil-6-carboxylic acid|orotate + 5-Phospho-alpha-D-ribose 1-diphosphate|5-Phosphoribosyl diphosphate|5-Phosphoribosyl 1-pyrophosphate|PRPP|5-Phospho-alpha-D-ribose1-diphosphate|5-phosphoribosyl-1-pyrophosphate|5-phospho-alpha-D-ribose 1-diphosphate|prpp => Orotidine 5'-phosphate|Orotidylic acid|Orotidine5-phosphate|orotidine 5-phosphate|orotidine-5'-phosphate + Pyrophosphate|Pyrophosphoric acid|Diphosphate|PPi|diphosphate|pyrophosphate  (unknown or cytosol or extracellular)
   Genes: pyrE [BSU15560]

848. 1,2-dihydroxy-3-keto-5-methylthiopentene dioxygenase (EC 1.13.11.54)
   1,2-Dihydroxy-5-(methylthio)pent-1-en-3-one|1,2-dihydroxy-3-keto-5-methylthiopentene + Oxygen|O2|o2|dioxygen => 4-Methylthio-2-oxobutanoic acid|2-keto-4-methylthiobutyrate|4-Methylthio-2-oxobutanoate|4-methylthio 2-oxobutyrate + Formate|Methanoic acid|Formic acid|formate|FORM + H+|h+  (unknown or cytosol or extracellular)
   Genes: mtnD [BSU13620]

849. ubiquinol:oxygenoxidoreductase(electrogenic,nonh+-transporting)
   Oxygen|O2|o2|dioxygen + 2 Ubiquinol => 2 H2O|Water|HO-|OH-|h2o + 4 H+|h+ + 2 Ubiquinone  (unknown or cytosol or extracellular)
   Genes: ythA [BSU30710] and ythB [BSU30720] and cydB [BSU38750] and cydA [BSU38760]

850. Butyryl-CoA dehydrogenase (EC 1.3.99.2)
   2 2-Methylpropanoyl-CoA|2-Methylpropionyl-CoA|Isobutyryl-CoA|isobutyryl-CoA + Oxygen|O2|o2|dioxygen => 2 2-Methylprop-2-enoyl-CoA|Methacrylyl-CoA|Methylacrylyl-CoA|methylacrylyl-CoA + 2 H2O|Water|HO-|OH-|h2o  (unknown or cytosol or extracellular)
   Genes: mmgC [BSU24150]

851. rxn05483
   L-Arabitol|L-Arabinol|L-Arabinitol|L-Lyxitol, extracellular <=> L-Arabitol|L-Arabinol|L-Arabinitol|L-Lyxitol  (unknown or cytosol or extracellular)

852. rxn05499
   D-Arabinose, extracellular <=> D-Arabinose  (unknown or cytosol or extracellular)

853. Arsenic efflux pump protein;Arsenical-resistance protein ACR3(BSU25790);Arsenical pump membrane protein(BSU36030)
   Arsenic acid|Orthoarsenic acid|Arsenate ion|Arsenate|arsenate => Arsenic acid|Orthoarsenic acid|Arsenate ion|Arsenate|arsenate, extracellular  (unknown or cytosol or extracellular)
   Genes: arsB [BSU25790] or ywrK [BSU36030] or arsF [BSU05340]

854. Arsenic efflux pump protein;Arsenical-resistance protein ACR3(BSU25790);Arsenical pump membrane protein(BSU36030)
   Arsenite|arsenite <=> Arsenite|arsenite, extracellular  (unknown or cytosol or extracellular)
   Genes: arsB [BSU25790] or ywrK [BSU36030] or arsF [BSU05340]

855. rxn05532
   Glycerone|Dihydroxyacetone|1,3-Dihydroxyacetone|1,3-Dihydroxy-2-propanone|1,3-Dihydroxypropan-2-one, extracellular <=> Glycerone|Dihydroxyacetone|1,3-Dihydroxyacetone|1,3-Dihydroxy-2-propanone|1,3-Dihydroxypropan-2-one  (unknown or cytosol or extracellular)

856. Magnesium and cobalt transport protein CorA;Magnesium transporter(BSU13300);Magnesium and cobalt transport protein corA(BSU24740)
   Magnesium|Mg2+|magnesium|Mg|Mg(2+), extracellular => Magnesium|Mg2+|magnesium|Mg|Mg(2+)  (unknown or cytosol or extracellular)
   Genes: mgtE [BSU13300] or yqxL [BSU24740] or yfjQ [BSU08000]

857. rxn05653
   L-Sorbose|L-xylo-Hexulose, extracellular <=> L-Sorbose|L-xylo-Hexulose  (unknown or cytosol or extracellular)

858. rxn11405
   Phenethylamine|2-Phenylethylamine|beta-Phenylethylamine|Phenylethylamine, extracellular <=> Phenethylamine|2-Phenylethylamine|beta-Phenylethylamine|Phenylethylamine  (unknown or cytosol or extracellular)

859. Porphobilinogen synthase (EC 4.2.1.24)
   2 5-Aminolevulinate|5-Amino-4-oxopentanoate|5-Amino-4-oxovaleric acid|5-amino-levulinate => 2 H2O|Water|HO-|OH-|h2o + H+|h+ + Porphobilinogen|porphobilinogen  (unknown or cytosol or extracellular)
   Genes: hemB [BSU28130]

860. Superoxide dismutase [Fe] (EC 1.15.1.1);Manganese superoxide dismutase (EC 1.15.1.1)(BSU25020);Superoxide dismutase [Cu-Zn] (EC 1.15.1.1)(BSU19400)
   2 O2.-|Superoxide anion|Superoxide|O2-|Superoxideanion|superoxide => H2O2|Hydrogen peroxide|Oxydol|Hydrogenperoxide|h2o2 + Oxygen|O2|o2|dioxygen  (unknown or cytosol or extracellular)
   Genes: sodF [BSU19330] or sodC [BSU19400] or sodA [BSU25020]

861. nucleoside-triphosphate:RNAnucleotidyltransferase(DNA-directed);
   Nucleosidetriphosphate => RNA + Pyrophosphate|Pyrophosphoric acid|Diphosphate|PPi|diphosphate|pyrophosphate  (unknown or cytosol or extracellular)
   Genes: rpoB [BSU01070] and rpoC [BSU01080] and rpoA [BSU01430] and rpoZ [BSU15690]

862. Lysine 2,3-aminomutase (EC 5.4.3.2)
   L-Lysine|Lysine acid|2,6-Diaminohexanoic acid|L-lysine|Lysine|lysine|l-lysine <=> (3S)-3,6-Diaminohexanoate|L-beta-Lysine  (unknown or cytosol or extracellular)
   Genes: kamA [BSU19690]

863. Isopentenyl-diphosphate delta-isomerase, FMN-dependent (EC 5.3.3.2)
   Isopentenyl diphosphate|delta3-Isopentenyl diphosphate|delta3-Methyl-3-butenyl diphosphate|Isopentenyldiphosphate|isopentenyl diphosphate <=> Dimethylallyl diphosphate|Prenyl diphosphate|2-Isopentenyl diphosphate|delta2-Isopentenyl diphosphate|delta-Prenyl diphosphate|DMAPP|Dimethylallyldiphosphate|dimethylallyl diphosphate  (unknown or cytosol or extracellular)
   Genes: fni [BSU22870]

864. R01181
   2-Methylpropanoyl-CoA|2-Methylpropionyl-CoA|Isobutyryl-CoA|isobutyryl-CoA <=> Butanoyl-CoA|Butyryl-CoA|butanoyl-coa  (unknown or cytosol or extracellular)

865. citratehydroxymutase
   Citrate|Citric acid|2-Hydroxy-1,2,3-propanetricarboxylic acid|2-Hydroxytricarballylic acid|citrate <=> Isocitrate|Isocitric acid|1-Hydroxytricarballylic acid|1-Hydroxypropane-1,2,3-tricarboxylic acid|isocitrate  (unknown or cytosol or extracellular)
   Genes: cdd [BSU25300]

866. Chorismate mutase II (EC 5.4.99.5);Chorismate mutase (EC 5.4.99.5)(BSU27910);2-keto-3-deoxy-D-arabino-heptulosonate-7-phosphate synthase I beta (EC 2.5.1.54)|Chorismate mutase I (EC 5.4.99.5)(BSU29750)
   Chorismate|Chorismic acid|chorismate => Prephenate|Prephenic acid|prephenate|prephenate-phe|prephenate-tyr  (unknown or cytosol or extracellular)
   Genes: aroH [BSU22690] or thrR [BSU27910] or aroX [BSU29750]

867. R02317
   L-2-Aminoadipate 6-semialdehyde|2-Aminoadipate 6-semialdehyde => 2,3,4,5-Tetrahydropyridine-2-carboxylate|delta1-Piperideine-6-L-carboxylate|2,3,4,5-tetrahydropyridine-2-carboxylate + H2O|Water|HO-|OH-|h2o + H+|h+  (unknown or cytosol or extracellular)

868. NTP:deoxycitidine5'-phosphotransferase
   Deoxycytidine|2'-Deoxycytidine|deoxycytidine + Nucleosidetriphosphate => dCMP|Deoxycytidylic acid|Deoxycytidine monophosphate|Deoxycytidylate|2'-Deoxycytidine 5'-monophosphate|dcmp + NDP  (unknown or cytosol or extracellular)
   Genes: dck [BSU00140]

869. Cytidylate kinase (EC 2.7.4.14)
   ATP|Adenosine 5'-triphosphate|atp + dCMP|Deoxycytidylic acid|Deoxycytidine monophosphate|Deoxycytidylate|2'-Deoxycytidine 5'-monophosphate|dcmp => ADP|Adenosine 5'-diphosphate|adp + dCDP|2'-Deoxycytidine diphosphate|2'-Deoxycytidine 5'-diphosphate|dcdp  (unknown or cytosol or extracellular)
   Genes: cmk [BSU22890]

870. Nucleoside diphosphate kinase (EC 2.7.4.6)
   ATP|Adenosine 5'-triphosphate|atp + dCDP|2'-Deoxycytidine diphosphate|2'-Deoxycytidine 5'-diphosphate|dcdp => ADP|Adenosine 5'-diphosphate|adp + dCTP|Deoxycytidine 5'-triphosphate|Deoxycytidine triphosphate|2'-Deoxycytidine 5'-triphosphate|dctp  (unknown or cytosol or extracellular)
   Genes: ndk [BSU22730]

871. Uridine kinase (EC 2.7.1.48) [C1]
   Cytidine|cytidine + dCTP|Deoxycytidine 5'-triphosphate|Deoxycytidine triphosphate|2'-Deoxycytidine 5'-triphosphate|dctp => CMP|Cytidine-5'-monophosphate|Cytidylic acid|cmp + dCDP|2'-Deoxycytidine diphosphate|2'-Deoxycytidine 5'-diphosphate|dcdp  (unknown or cytosol or extracellular)
   Genes: udk [BSU27330]

872. L-rhamnose isomerase (EC 5.3.1.14)
   L-Rhamnose|6-Deoxy-L-mannose|L-Mannomethylose <=> L-Rhamnulose  (unknown or cytosol or extracellular)
   Genes: rhaA [BSU31180]

873. Beta-phosphoglucomutase (EC 5.4.2.6)
   beta-D-Glucose 1-phosphate|beta-D-glucose 1-phosphate <=> beta-D-Glucose 6-phosphate|beta-D-glucose 6-phosphate  (unknown or cytosol or extracellular)
   Genes: mdxM [BSU34550]

874. Dihydroneopterin aldolase (EC 4.1.2.25)
   2-Amino-4-hydroxy-6-(D-erythro-1,2,3-trihydroxypropyl)-7,8- dihydropteridine|Dihydroneopterin|2-Amino-4-hydroxy-6-(D-erythro-1,2,3-trihydroxypropyl)-7,8-dihydropteridine|2-amino-4-hydroxy-6-(erythro-1,2,3-trihydroxypropyl)dihydropteridine|dihydro-neo-pterin <=> 2-Amino-4-hydroxy-6-hydroxymethyl-7,8-dihydropteridine|2-amino-4-hydroxy-6-hydroxymethyl-7,8-dihydropteridine|2-Amino-4-hydroxy-6-hydroxymethyl-7-8-dihydropteridine|6-hydroxymethyl dihydropterin + Glycolaldehyde|Hydroxyacetaldehyde|glycolaldehyde  (unknown or cytosol or extracellular)
   Genes: folB [BSU00780]

875. Phosphoribosylanthranilate isomerase (EC 5.3.1.24)
   N-(5-Phospho-D-ribosyl)anthranilate|N-(5-Phospho-beta-D-ribosyl)anthranilate|N-(5-Phosphoribosyl)anthranilic acid|N--5-Phospho-D-ribosylanthranilate|N-5-phosphoribosyl-anthranilate|N-(5-phospho-beta-D-ribosyl)-anthranilate <=> 1-(2-Carboxyphenylamino)-1'-deoxy-D-ribulose 5'-phosphate|1-(2-carboxyphenylamino)-1-deoxyribulose 5-phosphate|1-(2-Carboxyphenylamino)-1-deoxy-D-ribulose 5-phosphate|1--2-Carboxyphenylamino-1-deoxy-D-ribulose5-phosphate|1-(2-carboxyphenylamino)-1-deoxy-D-ribulose 5-phosphate  (unknown or cytosol or extracellular)
   Genes: trpF [BSU22650]

876. L-lysyl-tRNA(Lys):phosphatidylglycerol3-O-lysyltransferase
   L-Lysyl-tRNA|L-Lysyl-tRNA(Lys) + Phosphatidylglycerol => 3-O-L-Lysyl-1-O-phosphatidylglycerol + tRNA(Lys)  (unknown or cytosol or extracellular)
   Genes: mprF [BSU08425]

877. Protein synthesis (B. subtilis)
   0.3653 L-Arginyl-tRNA(Arg)|L-Arginyl-tRNA + 0.2801 L-Asparaginyl-tRNA(Asn)|Asn-tRNA(Asn)|Asparaginyl-tRNA(Asn) + 0.2801 L-Aspartyl-tRNA(Asp) + 0.1073 L-Cysteinyl-tRNA(Cys) + 0.4928 Glutaminyl-tRNA|L-Glutaminyl-tRNA(Gln)|Glutaminyl-tRNA(Gln)|Gln-tRNA(Gln) + 0.4928 L-Glutamyl-tRNA(Glu)|L-Glutamyl-tRNA-Glu + 0.7723 Glycyl-tRNA(Gly) + 0.1546 L-Histidyl-tRNA(His) + 0.5107 L-Isoleucyl-tRNA(Ile) + 0.6555 L-Leucyl-tRNA|L-Leucyl-tRNA(Leu) + 0.6114 L-Lysyl-tRNA|L-Lysyl-tRNA(Lys) + 0.2145 L-Methionyl-tRNA|L-Methionyl-tRNA(Met) + 0.3329 L-Phenylalanyl-tRNA(Phe) + 0.3041 L-Prolyl-tRNA(Pro) + 0.4091 L-Seryl-tRNA(Ser) + 0.3526 L-Threonyl-tRNA(Thr) + 0.1028 L-Tryptophanyl-tRNA(Trp) + 0.2097 L-Tyrosyl-tRNA(Tyr) + 0.5807 L-Valyl-tRNA(Val) <=> Protein + 0.5051 tRNA(Ala) + 0.2801 tRNA(Asn) + 0.2801 tRNA(Asp) + 0.1073 tRNA(Cys) + 0.4928 tRNA(Gln) + 0.4928 tRNA(Glu)|tRNA (Glu)|tRNA-Glu + 0.7723 tRNA(Gly) + 0.1546 tRNA(His) + 0.5107 tRNA(Ile) + 0.3653 L-Alanyl-tRNA|L-Alanyl-tRNA(Ala) + 0.6555 tRNA(Leu) + 0.6114 tRNA(Lys) + 0.2145 tRNA(Met) + 0.3329 tRNA(Phe) + 0.3041 tRNA(Pro) + 0.4091 tRNA(Ser) + 0.3526 tRNA(Thr) + 0.1028 tRNA(Trp) + 0.2097 tRNA(Tyr) + 0.5807 tRNA(Val)  (unknown or cytosol or extracellular)
   Genes: tilS [BSU00670] and rpmGB [BSU00990] and rplA [BSU01030] and rplJ [BSU01040] and rplL [BSU01050] and rpsL [BSU01100] and rpsG [BSU01110] and rpsJ [BSU01150] and rplC [BSU01160] and rplD [BSU01170] and rplW [BSU01180] and rplB [BSU01190] and rpsS [BSU01200] and rplV [BSU01210] and rpsC [BSU01220] and rplP [BSU01230] and rpmC [BSU01240] and rpsQ [BSU01250] and rplNA [BSU01260] and rplX [BSU01270] and rplE [BSU01280] and rpsNA [BSU01290] and rpsH [BSU01300] and rplF [BSU01310] and rplR [BSU01320] and rpsE [BSU01330] and rpmD [BSU01340] and rplO [BSU01350] and rpmJ [BSU01400] and rpsM [BSU01410] and rpsK [BSU01420] and rplQ [BSU01440] and rplM [BSU01490] and rpsI [BSU01500] and rpmF [BSU15080] and rpmB [BSU15820] and rpsP [BSU15990] and rplS [BSU16040] and rpsB [BSU16490] and rpsO [BSU16680] and rpmGA [BSU24900] and rpsU [BSU25410] and rpsT [BSU25550] and rpmA [BSU27940] and rplU [BSU27960] and rplT [BSU28850] and rpmI [BSU28860] and rpsD [BSU29660] and rpmEA [BSU37070] and rplI [BSU40500] and rpsR [BSU40890] and rpsF [BSU40910] and rpmH [BSU41060] and fmt [BSU15730]

878. L-leucyl-tRNALeu:L-leucyl-tRNALeuleucyltransferase(cyclizing)
   2 L-Leucyl-tRNA|L-Leucyl-tRNA(Leu) <=> Cyclo(L-leucyl-L-leucyl) | (3S,6S)-3,6-Diisobutylpiperazine-2,5-dione + 2 tRNA(Leu)  (unknown or cytosol or extracellular)
   Genes: pchC [BSU35070]

879. Dihydroxy-acid dehydratase (EC 4.2.1.9)
   2,3-Dihydroxy-3-methylpentanoate|2,3-Dihydroxy-3-methylvalerate|2,3-dihydroxy-3-methylvalerate|2,3-dihydroxy-3-methylpentanoate|(R)-2,3-Dihydroxy-3-methylpentanoate|(R)-2,3-Dihydroxy-3-methylvalerate|(2R,3R)-2,3-Dihydroxy-3-methylpentanoate|R-2-3-Dihydroxy-3-methylpentanoate => (S)-3-Methyl-2-oxopentanoic acid|3-Methyl-2-oxopentanoate|(S)-3-Methyl-2-oxopentanoate|(3S)-3-Methyl-2-oxopentanoic acid|(3S)-3-Methyl-2-oxopentanoate|S-3-Methyl-2-oxopentanoate|3MOP|2-Oxo-3-methylvalerate|3-methyl-2-oxopentanoate|2-keto-3-methylvalerate|2-keto-3-methyl-valerate + H2O|Water|HO-|OH-|h2o  (unknown or cytosol or extracellular)
   Genes: ilvD [BSU21870]

880. Mannonate dehydratase (EC 4.2.1.8)
   D-Mannonate|D-mannonate => 2-Dehydro-3-deoxy-D-gluconate|2-dehydro-3-deoxy-D-gluconate|2-keto-3-deoxygluconate + H2O|Water|HO-|OH-|h2o  (unknown or cytosol or extracellular)
   Genes: uxuA [BSU12340]

881. 2-C-methyl-D-erythritol 2,4-cyclodiphosphate synthase (EC 4.6.1.12)
   2-Phospho-4-(cytidine 5'-diphospho)-2-C-methyl-D-erythritol|2-phospho-4-(cytidine 5'-diphospho)-2-C-methyl-D-erythritol|2-phospho-4--cytidine5-diphospho-2-C-methyl-D-erythritol => 2-C-Methyl-D-erythritol 2,4-cyclodiphosphate|3-Methyl-1,2,3,4-tetrahydroxybutane-1,3-cyclic bisphosphate|2-C-methyl-D-erythritol 2,4-cyclodiphosphate|2-C-methyl-D-erythritol2-4-cyclodiphosphate|2-c-methyl-d-erythritol-2,4-cyclodiphosphate + CMP|Cytidine-5'-monophosphate|Cytidylic acid|cmp  (unknown or cytosol or extracellular)
   Genes: ispF [BSU00910]

882. 1-hydroxy-2-methyl-2-(E)-butenyl 4-diphosphate synthase (EC 1.17.4.3)
   2-C-Methyl-D-erythritol 2,4-cyclodiphosphate|3-Methyl-1,2,3,4-tetrahydroxybutane-1,3-cyclic bisphosphate|2-C-methyl-D-erythritol 2,4-cyclodiphosphate|2-C-methyl-D-erythritol2-4-cyclodiphosphate|2-c-methyl-d-erythritol-2,4-cyclodiphosphate + Protein dithiol => 1-Hydroxy-2-methyl-2-butenyl 4-diphosphate|(E)-4-Hydroxy-3-methylbut-2-en-1-yl diphosphate|1-hydroxy-2-methyl-2-(E)-butenyl 4-diphosphate|1-hydroxy-2-methyl-2--butenyl 4-diphosphate|1-hydroxy-2-methyl-2--E-butenyl4-diphosphate|1-hydroxy-2-methyl-2-(e)-butenyl 4-diphosphate + H2O|Water|HO-|OH-|h2o + Protein disulfide  (unknown or cytosol or extracellular)
   Genes: ispG [BSU25070]

883. L-ribulose-5-phosphate 4-epimerase (EC 5.1.3.4)
   L-Ribulose 5-phosphate|L-ribulose-5-phosphate <=> D-Xylulose 5-phosphate|D-Xylulose5-phosphate|D-xylulose 5-phosphate|D-xylulose-5-phosphate  (unknown or cytosol or extracellular)
   Genes: araD [BSU28780]

884. [poly-N-acetyl-D-glucosaminyl-(1->4)-(N-acetyl-D-muramoylpentapeptide)]-diphosphoundecaprenol:[N-acetyl-D-glucosaminyl-(1->4)-N-acetyl-D-muramoylpentapeptide]-diphosphoundecaprenolpolysaccharidetransferase
   Undecaprenyl-diphospho-N-acetylmuramoyl-(N-acetylglucosamine)-L-alanyl-gamma-D-glutamyl-L-lysyl-D-alanyl-D-alanine => Undecaprenyl diphosphate|Undecaprenyldiphosphate|undecaprenyl diphosphate|di-trans,poly-cis-Undecaprenyl diphosphate|Bactoprenyl diphosphate + [GlcNAc-(1->4)-Mur2Ac(oyl-L-Ala-g-D-Glu-L-Lys-D-Ala-D-Ala)]n-diphosphoundecaprenol  (unknown or cytosol or extracellular)
   Genes: pbpF [BSU10110] and ponA [BSU22320] and pbpD [BSU31490] and pbpG [BSU37510]

885. Spore photoproduct lyase (EC 4.1.99.-)
   Isochorismate|Isochorismic acid|isochorismate => Salicylate|o-Hydroxybenzoic acid|Salicylic acid|SALC|salicylate + Pyruvate|Pyruvic acid|2-Oxopropanoate|2-Oxopropanoic acid|Pyroracemic acid|pyruvate  (unknown or cytosol or extracellular)
   Genes: splB [BSU13930]

886. Adenylyl-sulfate reductase [thioredoxin] (EC 1.8.4.10)|Phosphoadenylyl-sulfate reductase [thioredoxin] (EC 1.8.4.8)
   Adenylyl sulfate|Adenosine 5'-phosphosulfate|APS|5'-Adenylyl sulfate|adenylylsulfate|adenylyl sulfate|Adenosine5-phosphosulfate|aps + trdrd|Reduced thioredoxin|Thioredoxin|Reducedthioredoxin|reduced thioredoxin => AMP|Adenosine 5'-monophosphate|Adenylic acid|Adenylate|5'-AMP|5'-Adenylic acid|5'-Adenosine monophosphate|Adenosine 5'-phosphate|amp + Sulfite|Hydrogen sulfite|HSO3-|Sulfite (HSO3)-|Bisulfite|sulfite|H2SO3 + trdox|Oxidized thioredoxin|Thioredoxin disulfide|Thioredoxin sulfide|Oxidizedthioredoxin|oxidized thioredoxin  (unknown or cytosol or extracellular)
   Genes: cysH [BSU15570] or yitB [BSU10930]

887. 5-carboxyamino-1-(5-phospho-D-ribosyl)imidazolecarboxymutase
   5-Carboxyamino-1-(5-phospho-D-ribosyl)imidazole => 1-(5-Phospho-D-ribosyl)-5-amino-4-imidazolecarboxylate|1-(5'-Phosphoribosyl)-5-amino-4-imidazolecarboxylate|1-(5'-Phosphoribosyl)-5-amino-4-carboxyimidazole|5'-Phosphoribosyl-5-amino-4-imidazolecarboxylate|1-(5'-Phosphoribosyl)-4-carboxy-5-aminoimidazole|5'-Phosphoribosyl-4-carboxy-5-aminoimidazole|5-Amino-1-(5-phospho-D-ribosyl)imidazole-4-carboxylate|5-amino-1-(5-phospho-D-ribosyl)imidazole-4-carboxylate|5-amino-1--5-phospho-D-ribosylimidazole-4-carboxylate|1-(5-phosphoribosyl)-5-amino-4-imidazolecarboxylate  (unknown or cytosol or extracellular)
   Genes: purE [BSU06420]

888. heptaprenyl diphosphate synthase component II (EC 2.5.1.30);heptaprenyl diphosphate synthase component I (EC 2.5.1.30)(BSU22760)
   Geranylgeranyl diphosphate|Geranylgeranyl pyrophosphate|all-trans-Geranylgeranyl diphosphate|all-trans-Geranylgeranyl pyrophosphate + Isopentenyl diphosphate|delta3-Isopentenyl diphosphate|delta3-Methyl-3-butenyl diphosphate|Isopentenyldiphosphate|isopentenyl diphosphate => all-trans-Pentaprenyl diphosphate|pendp + Pyrophosphate|Pyrophosphoric acid|Diphosphate|PPi|diphosphate|pyrophosphate  (unknown or cytosol or extracellular)
   Genes: hepT [BSU22740] and hepS [BSU22760]

889. all-trans-heptaprenyl-diphosphatediphosphate-lyase(cyclizing,tetraprenyl-beta-curcumene-forming)
   all-trans-Heptaprenyl diphosphate => H+|h+ + Pyrophosphate|Pyrophosphoric acid|Diphosphate|PPi|diphosphate|pyrophosphate + Tetraprenyl-beta-curcumene  (unknown or cytosol or extracellular)
   Genes: tbcS [BSU30500]

890. geranylgeranyl-diphosphate:geranylgeranyl-diphosphategeranylgeranyltransferase(15-cis-phytoeneforming)
   2 Geranylgeranyl diphosphate|Geranylgeranyl pyrophosphate|all-trans-Geranylgeranyl diphosphate|all-trans-Geranylgeranyl pyrophosphate => 15-cis-Phytoene + 2 Pyrophosphate|Pyrophosphoric acid|Diphosphate|PPi|diphosphate|pyrophosphate  (unknown or cytosol or extracellular)
   Genes: farP [BSU10810]

891. CDP-glycerol:N-acetyl-beta-D-mannosaminyl-(1->4)-N-acetyl-alpha-D-glucosaminyl-diphospho-ditrans,octacis-undecaprenolglycerophosphotransferase
   CDP-glycerol|CDPglycerol + N-Acetyl-beta-D-mannosaminyl-1,4-N-acetyl-D- glucosaminyldiphosphoundecaprenol => 4-O-[(2R)-1-Glycerophospho]-N-acetyl-beta-D-mannosaminyl-(1->4)-N-acetyl-alpha-D-glucosaminyl-diphospho-ditrans,octacis-undecaprenol + CMP|Cytidine-5'-monophosphate|Cytidylic acid|cmp  (unknown or cytosol or extracellular)
   Genes: iscSA [BSU27510] or nifS [BSU27880] or iscSB [BSU29590] or sufS [BSU32690]

892. Dihydroxy-acid dehydratase (EC 4.2.1.9)
   2,3-Dihydroxy-3-methylpentanoate|2,3-Dihydroxy-3-methylvalerate|2,3-dihydroxy-3-methylvalerate|2,3-dihydroxy-3-methylpentanoate|(R)-2,3-Dihydroxy-3-methylpentanoate|(R)-2,3-Dihydroxy-3-methylvalerate|(2R,3R)-2,3-Dihydroxy-3-methylpentanoate|R-2-3-Dihydroxy-3-methylpentanoate => (3R)-3-Methyl-2-oxopentanoic acid|(R)-2-Oxo-3-methylpentanoic acid|(R)-2-Oxo-3-methylpentanoate + H2O|Water|HO-|OH-|h2o  (unknown or cytosol or extracellular)
   Genes: ilvD [BSU21870]

893. CDP-glycerol:poly(glycerophosphate) glycerophosphotransferase (EC 2.7.8.12);CDP-glycerol: N-acetyl-beta-D-mannosaminyl-1,4-N-acetyl-D-glucosaminyldiphosphoundecaprenyl glycerophosphotransferase(BSU35760)
   45 CDP-glycerol|CDPglycerol + N-Acetyl-beta-D-mannosaminyl-1,4-N-acetyl-D- glucosaminyldiphosphoundecaprenol => 45 CMP|Cytidine-5'-monophosphate|Cytidylic acid|cmp + 45(Phosphoglyceryl)-N-Acetyl-beta-D-mannosaminyl-1,4-N-acetyl-D-glucosaminyldiphosphoundecaprenol|Prenol-45n teichoic acid  (unknown or cytosol or extracellular)
   Genes: tagB [BSU35760] and tagF [BSU35720]

894. 1-acyl-sn-glycerol-3-phosphate acyltransferase (EC 2.3.1.51)
   1-hexadecanoyl-sn-glycerol 3-phosphate + Palmitoyl-CoA|Hexadecanoyl-CoA|Palmitoyl-CoA (n-C16:0CoA)|hexadecanoyl-coa => 1,2-dihexadecanoyl-sn-glycerol 3-phosphate + CoA|Coenzyme A|CoA-SH|CoenzymeA|coA|coenzyme a  (unknown or cytosol or extracellular)
   Genes: plsC [BSU09540]

895. PTS system, N-acetylglucosamine-specific IIB component (EC 2.7.1.69)|PTS system, N-acetylglucosamine-specific IIC component (EC 2.7.1.69);Phosphoenolpyruvate-protein phosphotransferase of PTS system (EC 2.7.3.9)(BSU13910);Phosphocarrier protein of PTS system(BSU13900)
   N-Acetyl-D-glucosamine|N-Acetylchitosamine|2-Acetamido-2-deoxy-D-glucose|GlcNAc, extracellular + Phosphoenolpyruvate|Phosphoenolpyruvic acid|PEP|phosphoenolpyruvate => N-Acetyl-D-glucosamine 6-phosphate|N-acetyl-D-glucosamine 6-phosphate + Pyruvate|Pyruvic acid|2-Oxopropanoate|2-Oxopropanoic acid|Pyroracemic acid|pyruvate  (unknown or cytosol or extracellular)
   Genes: ptsH [BSU13900] and ptsI [BSU13910] and nagP [BSU07700]

896. PTS system, fructose-specific IIB component (EC 2.7.1.69);PTS system, fructose-specific IIA component (EC 2.7.1.69)|PTS system, fructose-specific IIB component (EC 2.7.1.69)|PTS system, fructose-specific IIC component (EC 2.7.1.69)(BSU14400);PTS system, fructose-specific IIA component (EC 2.7.1.69)(BSU27070);Phosphocarrier protein of PTS system(BSU13900);PTS system, fructose-specific IID component (EC 2.7.1.69)(BSU27040);PTS system, fructose-specific IIC component (EC 2.7.1.69)(BSU27050)
   D-Fructose|Levulose|Fruit sugar|D-arabino-Hexulose|beta-D-Fructose|beta-Fruit sugar|beta-D-arabino-Hexulose|beta-Levulose|Fructose|arabino-Hexulose|D-fructose|fructose, extracellular + Phosphoenolpyruvate|Phosphoenolpyruvic acid|PEP|phosphoenolpyruvate => D-Fructose 1-phosphate|D-Fructose1-phosphate|D-fructose-1-phosphate|D-fructose 1-phosphate|Fructose 1-phosphate|fructose-1-phosphate + Pyruvate|Pyruvic acid|2-Oxopropanoate|2-Oxopropanoic acid|Pyroracemic acid|pyruvate  (unknown or cytosol or extracellular)
   Genes: (ptsH [BSU13900] and fruA [BSU14400] and levG [BSU27040]) or (ptsH [BSU13900] and levG [BSU27040] and levF [BSU27050] and levE [BSU27060] and levD [BSU27070])

897. 1-phosphofructokinase (EC 2.7.1.56)|Tagatose-6-phosphate kinase (EC 2.7.1.144)
   ATP|Adenosine 5'-triphosphate|atp + D-Fructose 1-phosphate|D-Fructose1-phosphate|D-fructose-1-phosphate|D-fructose 1-phosphate|Fructose 1-phosphate|fructose-1-phosphate => ADP|Adenosine 5'-diphosphate|adp + D-Fructose 1,6-bisphosphate|beta-D-Fructose 1,6-bisphosphate|D-fructose-1,6-bisphosphate|D-fructose 1,6-bisphosphate|D-Fructose1-6-bisphosphate  (unknown or cytosol or extracellular)
   Genes: fruK [BSU14390]

898. Phosphocarrier protein of PTS system
   D-Mannose|Mannose|Seminose|Carubinose|D-mannose|mannose|MANN, extracellular + Phosphoenolpyruvate|Phosphoenolpyruvic acid|PEP|phosphoenolpyruvate => D-Mannose 6-phosphate|D-Mannose6-phosphate|D-mannose-6-phosphate|D-mannose 6-phosphate + Pyruvate|Pyruvic acid|2-Oxopropanoate|2-Oxopropanoic acid|Pyroracemic acid|pyruvate  (unknown or cytosol or extracellular)
   Genes: manP [BSU12010] and ptsH [BSU13900] and ptsI [BSU13910]

899. Phosphomannomutase (EC 5.4.2.8)
   D-Mannose 6-phosphate|D-Mannose6-phosphate|D-mannose-6-phosphate|D-mannose 6-phosphate <=> D-Mannose 1-phosphate|alpha-D-Mannose 1-phosphate|D-Mannose1-phosphate  (unknown or cytosol or extracellular)
   Genes: lcfB [BSU10270] or (yhfT [BSU10360] and lcfA [BSU28560])

900. Phosphoenolpyruvate-protein phosphotransferase of PTS system (EC 2.7.3.9);PTS system, sucrose-specific IIB component (EC 2.7.1.69)|PTS system, sucrose-specific IIC component (EC 2.7.1.69)(BSU38050);PTS system, sucrose-specific IIB component; PTS system, sucrose-specific IIC component(BSU38410);Phosphocarrier protein of PTS system(BSU13900)
   Phosphoenolpyruvate|Phosphoenolpyruvic acid|PEP|phosphoenolpyruvate + Sucrose|Cane sugar|Saccharose|1-alpha-D-Glucopyranosyl-2-beta-D-fructofuranoside|sucrose|SUCR, extracellular => Pyruvate|Pyruvic acid|2-Oxopropanoate|2-Oxopropanoic acid|Pyroracemic acid|pyruvate + Sucrose 6-phosphate|Sucrose 6F-phosphate|sucrose-6-phosphate|sucrose 6-phosphate|Sucrose-6-phosphate|6-Phosphosucrose|6-O-Phosphonosucrose|beta-D-Fructofuranosyl-6-O-phosphono-alpha-D-glucopyranoside  (unknown or cytosol or extracellular)
   Genes: ptsH [BSU13900] and ptsI [BSU13910] and sacP [BSU38050]

901. ATP phosphoribosyltransferase catalytic subunit (EC 2.4.2.17);ATP phosphoribosyltransferase regulatory subunit (EC 2.4.2.17)(BSU34930)
   ATP|Adenosine 5'-triphosphate|atp + 5-Phospho-alpha-D-ribose 1-diphosphate|5-Phosphoribosyl diphosphate|5-Phosphoribosyl 1-pyrophosphate|PRPP|5-Phospho-alpha-D-ribose1-diphosphate|5-phosphoribosyl-1-pyrophosphate|5-phospho-alpha-D-ribose 1-diphosphate|prpp => Pyrophosphate|Pyrophosphoric acid|Diphosphate|PPi|diphosphate|pyrophosphate + Phosphoribosyl-ATP|N1-(5-Phospho-D-ribosyl)-ATP|1-(5-Phosphoribosyl)-ATP|phosphoribosyl-ATP|1-(5-phospho-D-ribosyl)-ATP|1-(5-Phospho-D-ribosyl)-ATP|phosphoribosyl-atp  (unknown or cytosol or extracellular)
   Genes: hisG [BSU34920] and hisZ [BSU34930]

902. ATP:propanoateadenylyltransferase
   ATP|Adenosine 5'-triphosphate|atp + Propanoate|Propionate|Propanoic acid|Propionic acid|Propionate (n-C3:0)|propionate => Propionyladenylate + Pyrophosphate|Pyrophosphoric acid|Diphosphate|PPi|diphosphate|pyrophosphate  (unknown or cytosol or extracellular)
   Genes: ytcI [BSU29560] or acsA [BSU29680]

903. ATP:deoxycitidine5'-phosphotransferase
   ATP|Adenosine 5'-triphosphate|atp + Deoxycytidine|2'-Deoxycytidine|deoxycytidine => ADP|Adenosine 5'-diphosphate|adp + dCMP|Deoxycytidylic acid|Deoxycytidine monophosphate|Deoxycytidylate|2'-Deoxycytidine 5'-monophosphate|dcmp  (unknown or cytosol or extracellular)
   Genes: ggt [BSU18410] or hpxW [BSU36100]

904. homoserine O-succinyltransferase (EC 2.3.1.46)
   L-Homoserine|2-Amino-4-hydroxybutyric acid|L-homoserine + Succinyl-CoA|Succinyl coenzyme A|succinyl-CoA|succinyl-coa => CoA|Coenzyme A|CoA-SH|CoenzymeA|coA|coenzyme a + O-Succinyl-L-homoserine|O-succinyl-L-homoserine  (unknown or cytosol or extracellular)
   Genes: metAA [BSU21910]

905. 5-formyltetrahydrofolate cyclo-ligase (EC 6.3.3.2)
   5-Formyltetrahydrofolate|L(-)-5-Formyl-5,6,7,8-tetrahydrofolic acid|Folinic acid + ATP|Adenosine 5'-triphosphate|atp => ADP|Adenosine 5'-diphosphate|adp + 5,10-Methenyltetrahydrofolate|5,10-methenyltetrahydrofolate|5-10-Methenyltetrahydrofolate + Orthophosphate|Phosphate|Phosphoric acid|Orthophosphoric acid|phosphate|pi  (unknown or cytosol or extracellular)
   Genes: folN [BSU24890]

906. Pantoate--beta-alanine ligase (EC 6.3.2.1)
   beta-Alanine|3-Aminopropionic acid|3-Aminopropanoate|beta-alanine + ATP|Adenosine 5'-triphosphate|atp + (R)-Pantoate|Pantoate|Pantoic acid|R-Pantoate|(R)-pantoate => AMP|Adenosine 5'-monophosphate|Adenylic acid|Adenylate|5'-AMP|5'-Adenylic acid|5'-Adenosine monophosphate|Adenosine 5'-phosphate|amp + Pantothenate|Pantothenic acid|(R)-Pantothenate|R-Pantothenate|pantothenate|PAN + Pyrophosphate|Pyrophosphoric acid|Diphosphate|PPi|diphosphate|pyrophosphate  (unknown or cytosol or extracellular)
   Genes: panC [BSU22420]

907. Nicotinate-nucleotide adenylyltransferase (EC 2.7.7.18)
   ATP|Adenosine 5'-triphosphate|atp + Nicotinate D-ribonucleotide|beta-Nicotinate D-ribonucleotide|Nicotinate ribonucleotide|Nicotinic acid ribonucleotide|NicotinateD-ribonucleotide|nicotinate ribonucleotide => Deamino-NAD+|Deamido-NAD+|Deamido-NAD|deamido-NAD+|deamido-nad + Pyrophosphate|Pyrophosphoric acid|Diphosphate|PPi|diphosphate|pyrophosphate  (unknown or cytosol or extracellular)
   Genes: nadD [BSU25640]

908. Phosphopantetheine adenylyltransferase (EC 2.7.7.3)
   ATP|Adenosine 5'-triphosphate|atp + Pantetheine 4'-phosphate|4'-Phosphopantetheine|Phosphopantetheine|D-Pantetheine 4'-phosphate|pantetheine 4'-phosphate|Pantetheine4-phosphate => Dephospho-CoA|dephospho-CoA|dephospho-coa + Pyrophosphate|Pyrophosphoric acid|Diphosphate|PPi|diphosphate|pyrophosphate  (unknown or cytosol or extracellular)
   Genes: coaD [BSU15020]

909. 5-Enolpyruvylshikimate-3-phosphate synthase (EC 2.5.1.19)
   Phosphoenolpyruvate|Phosphoenolpyruvic acid|PEP|phosphoenolpyruvate + Shikimate 3-phosphate|Shikimate 5-phosphate|Shikimate5-phosphate|shikimate-3-phosphate|3-phosphoshikimate => 5-O-(1-Carboxyvinyl)-3-phosphoshikimate|O5-(1-Carboxyvinyl)-3-phosphoshikimate|5-O--1-Carboxyvinyl-3-phosphoshikimate|5-O-(1-carboxyvinyl)-3-phosphoshikimate + H+|h+ + Orthophosphate|Phosphate|Phosphoric acid|Orthophosphoric acid|phosphate|pi  (unknown or cytosol or extracellular)
   Genes: aroA [BSU22600]

910. ATP:4-amino-5-hydroxymethyl-2-methylpyrimidine5-phosphotransferase
   4-Amino-5-hydroxymethyl-2-methylpyrimidine|Toxopyrimidine|4-Amino-2-methyl-5-pyrimidinemethanol + ATP|Adenosine 5'-triphosphate|atp => 4-Amino-2-methyl-5-phosphomethylpyrimidine|4-Amino-5-phosphomethyl-2-methylpyrimidine|4-amino-2-methyl-5-phosphomethylpyrimidine + ADP|Adenosine 5'-diphosphate|adp  (unknown or cytosol or extracellular)
   Genes: thiD [BSU11710]

911. Phosphomethylpyrimidine kinase (EC 2.7.4.7)
   4-Amino-2-methyl-5-phosphomethylpyrimidine|4-Amino-5-phosphomethyl-2-methylpyrimidine|4-amino-2-methyl-5-phosphomethylpyrimidine + ATP|Adenosine 5'-triphosphate|atp => 2-Methyl-4-amino-5-hydroxymethylpyrimidine diphosphate|4-Amino-2-methyl-5-diphosphomethylpyrimidine|2-Methyl-4-amino-5-hydroxymethylpyrimidinediphosphate|4-amino-2-methyl-5-diphosphomethylpyrimidine + ADP|Adenosine 5'-diphosphate|adp  (unknown or cytosol or extracellular)
   Genes: thiD [BSU11710] or pdxK [BSU38020]

912. ATP:ATPadenylyltransferase(cyclizing)
   2 ATP|Adenosine 5'-triphosphate|atp => Cyclicdi-3',5'-adenylate | Cyclicdi-AMP + 2 Pyrophosphate|Pyrophosphoric acid|Diphosphate|PPi|diphosphate|pyrophosphate  (unknown or cytosol or extracellular)
   Genes: thiO [BSU11670]

913. ATP:hCO3-phosphotransferase
   ATP|Adenosine 5'-triphosphate|atp + HCO3-|Bicarbonate|Hydrogencarbonate|Acid carbonate|Carbonic acid|Dihydrogen carbonate|H2CO3|carbonic acid|carbonicacid|HCO(3-)|HCO3(-) => ADP|Adenosine 5'-diphosphate|adp + Carboxyphosphate  (unknown or cytosol or extracellular)
   Genes: carA [BSU11230] and carB [BSU11240] and pyrAA [BSU15510] and pyrAB [BSU15520]

914. ATP:5-fluorodeoxyuridine-diphosphatephosphotransferase
   5-Fluorodeoxyuridinediphosphate + ATP|Adenosine 5'-triphosphate|atp => 5-Fluorodeoxyuridinetriphosphate + ADP|Adenosine 5'-diphosphate|adp  (unknown or cytosol or extracellular)
   Genes: ndk [BSU22730]

915. Phosphoribosylaminoimidazole carboxylase catalytic subunit (EC 4.1.1.21);Phosphoribosylaminoimidazole carboxylase ATPase subunit (EC 4.1.1.21)(BSU06430)
   Aminoimidazole ribotide|AIR|1-(5'-Phosphoribosyl)-5-aminoimidazole|5'-Phosphoribosyl-5-aminoimidazole|1-(5-Phospho-D-ribosyl)-5-aminoimidazole|5-Amino-1-(5-phospho-D-ribosyl)imidazole|5-amino-1-(5-phospho-D-ribosyl)imidazole|5-amino-1--5-phospho-D-ribosylimidazole|5'-phosphoribosyl-5-aminoimidazole|1-(5-phosphoribosyl)-5-aminoimidazole + ATP|Adenosine 5'-triphosphate|atp + HCO3-|Bicarbonate|Hydrogencarbonate|Acid carbonate|Carbonic acid|Dihydrogen carbonate|H2CO3|carbonic acid|carbonicacid|HCO(3-)|HCO3(-) => 1-(5-Phospho-D-ribosyl)-5-amino-4-imidazolecarboxylate|1-(5'-Phosphoribosyl)-5-amino-4-imidazolecarboxylate|1-(5'-Phosphoribosyl)-5-amino-4-carboxyimidazole|5'-Phosphoribosyl-5-amino-4-imidazolecarboxylate|1-(5'-Phosphoribosyl)-4-carboxy-5-aminoimidazole|5'-Phosphoribosyl-4-carboxy-5-aminoimidazole|5-Amino-1-(5-phospho-D-ribosyl)imidazole-4-carboxylate|5-amino-1-(5-phospho-D-ribosyl)imidazole-4-carboxylate|5-amino-1--5-phospho-D-ribosylimidazole-4-carboxylate|1-(5-phosphoribosyl)-5-amino-4-imidazolecarboxylate + ADP|Adenosine 5'-diphosphate|adp + H+|h+ + Orthophosphate|Phosphate|Phosphoric acid|Orthophosphoric acid|phosphate|pi  (unknown or cytosol or extracellular)
   Genes: purE [BSU06420] and purK [BSU06430]